Citric acid cycle in Acinetobacter calcoaceticus TG19593
Subsystem of AGORA2 Acinetobacter calcoaceticus TG19593, a genome-scale metabolic model of Acinetobacter calcoaceticus TG19593, version 2.01. It holds 22 reactions and 28 genes.

1. succinate dehyrdogenase (SUCD4), EC 1.3.99.1
   FADH2 + Ubiquinone-8 ⇌ FAD + Ubiquinol-8  (cytosol)
   Genes: ((B791_RS0118545 or WP_005036502.1) and B791_RS0118550) or B791_RS0118535 or B791_RS0118540

2. 3-Carboxy-1-hydroxypropyl-ThPP:lipoamide (3CARLPDH), EC 1.2.4.2
   3-Carboxy-1-hydroxypropyl-ThPP + lipoamide ⇌ S-Succinyldihydrolipoamide + Thiamine diphosphate  (cytosol)
   Genes: 1221295.3.3638_11.peg or 1221295.3.3639_12.peg or 1221295.3.3640_13.peg

3. 2-oxoglutarate dehydrogenase (r0163c), EC 1.2.4.2
   2-Oxoglutarate + H+ + Thiamine diphosphate → 3-Carboxy-1-hydroxypropyl-ThPP + CO2  (cytosol)
   Genes: 1221295.3.3638_11.peg or 1221295.3.3639_12.peg or 1221295.3.3640_13.peg

4. aconitase (half-reaction A, Citrate hydro-lyase) (ACONTa), EC 4.2.1.3
   Citrate ⇌ cis-Aconitate + H2O  (cytosol)
   Genes: B791_RS0114890 or (B791_RS0114890 and (WP_017391258.1 or B791_RS0108115))

5. aconitase (half-reaction B, Isocitrate hydro-lyase) (ACONTb), EC 4.2.1.3
   cis-Aconitate + H2O ⇌ Isocitrate  (cytosol)
   Genes: B791_RS0114890 or (B791_RS0114890 and (WP_017391258.1 or B791_RS0108115))

6. Isocitrate Dehydrogenase (NADP) (ICDHy), EC 1.1.1.42
   Isocitrate + NADP+ → 2-Oxoglutarate + CO2 + NADPH  (cytosol)
   Genes: 1221295.3.2575_10.peg or 1221295.3.2575_10.peg or 1221295.3.2577_7.peg

7. Isocitrate lyase (ICL), EC 4.1.3.1
   Isocitrate → glyoxylate + Succinate  (cytosol)
   Genes: 1221295.3.2267_41.peg

8. succinate dehydrogenase (SUCD1i)
   FAD + Succinate → FADH2 + Fumarate  (cytosol)

9. fumarate reductase (FRD7), EC 1.3.99.1
   Fumarate + Ubiquinol-8 → Ubiquinone-8 + Succinate  (cytosol)

10. succinate dehydrogenase (irreversible) (SUCDi), EC 1.3.5.2
   Ubiquinone-8 + Succinate → Fumarate + Ubiquinol-8  (cytosol)
   Genes: 1221295.3.3632_29.peg or 1221295.3.3633_33.peg

11. Fumarase (FUM), EC 4.2.1.2
   Fumarate + H2O ⇌ L-malate  (cytosol)
   Genes: 1221295.3.1654_34.peg or 1221295.3.3080_36.peg

12. (S)-Malate:FAD oxidoreductase, irreversible (MALFADOi)
   FAD + L-malate → FADH2 + Oxaloacetate  (cytosol)
   Genes: WP_005042372.1 or B791_RS0112025

13. citrate synthase (CS), EC 2.3.3.1, 2.3.3.16, 2.3.3.3
   Acetyl-CoA + H2O + Oxaloacetate → Citrate + CoA + H+  (cytosol)

14. Oxaloacetate synthase, reversible (OAASr), EC 2.3.3.1, 2.3.3.3, 4.1.3.7
   Citrate + CoA + H+ ⇌ Acetyl-CoA + H2O + Oxaloacetate  (cytosol)
   Genes: 1221295.3.3631.peg

15. Malate Dehydrogenase (MDH), EC 1.1.1.299, 1.1.1.37
   L-malate + NAD+ ⇌ H+ + NADH + Oxaloacetate  (cytosol)
   Genes: 1221295.3.7_38.peg

16. ITP oxaloacetate carboxy lyase adding ITP phosphoenolpyruvate forming, irreversible (OAACLi)
   ITP(3-) + Oxaloacetate → CO2 + IDP(3-) + Phosphoenolpyruvate  (cytosol)
   Genes: B791_RS0117355

17. Malate dehydrogenase (ubiquinone 8 as acceptor) (MDH2), EC 1.1.5.4
   L-malate + Ubiquinone-8 → Oxaloacetate + Ubiquinol-8  (cytosol)
   Genes: 1221295.3.2356_40.peg

18. Malate dehydrogenase (menaquinone 8 as acceptor) (MDH3), EC 1.1.5.4
   L-malate + Menaquinone 8 → Menaquinol 8 + Oxaloacetate  (cytosol)
   Genes: 1221295.3.2356_40.peg

19. malic enzyme (NAD) (ME1), EC 1.1.1.38
   L-malate + NAD+ → CO2 + NADH + Pyruvate  (cytosol)
   Genes: WP_004640531.1 or B791_RS0110475

20. succinate dehydrogenase (irreversible) (menaquinone8) (SUCDimq)
   Menaquinone 8 + Succinate → Fumarate + Menaquinol 8  (cytosol)
   Genes: 1221295.3.3632_29.peg or 1221295.3.3633_33.peg

21. succinyl-CoA synthetase (ADP-forming) (SUCOAS), EC 6.2.1.5
   ATP + CoA + Succinate ⇌ ADP + phosphate + Succinyl-CoA  (cytosol)
   Genes: 1221295.3.3641_21.peg or 1221295.3.3642_20.peg

22. succinyl-CoA:enzyme N6-(dihydrolipoyl)lysine S-succinyltransferase, irreversible (r0556ci)
   dihydrolipoamide + Succinyl-CoA → S-Succinyldihydrolipoamide + CoA  (cytosol)
   Genes: 1221295.3.3638_11.peg or 1221295.3.3639_12.peg or 1221295.3.3640_13.peg

Genes: 1221295.3.3638_11.peg, 1221295.3.3639_12.peg, 1221295.3.3640_13.peg, B791_RS0114890, WP_017391258.1, B791_RS0108115, 1221295.3.1654_34.peg, 1221295.3.3080_36.peg, 1221295.3.2575_10.peg, 1221295.3.2577_7.peg, 1221295.3.2267_41.peg, WP_005042372.1, B791_RS0112025, 1221295.3.7_38.peg, 1221295.3.2356_40.peg, WP_004640531.1, B791_RS0110475, B791_RS0117355, 1221295.3.3631.peg, B791_RS0118545, WP_005036502.1, B791_RS0118550, B791_RS0118535, B791_RS0118540, 1221295.3.3632_29.peg, 1221295.3.3633_33.peg, 1221295.3.3641_21.peg, 1221295.3.3642_20.peg